One subsystem of Cecum.out.p_ctg.gfa.seq.fa.len.circular.fa.085 (ParkinsonLab/ChickenGIT_modeling), a genome-scale metabolic model of an organism or community that the file does not name: 3 reactions and 1 gene.

- H+ + NADH + Maleylacetate -> NAD + 3-Oxoadipate in the cytosol. 3-oxoadipate:NAD+ oxidoreductase (EC 1.3.1.32), encoded by Cecum_out_p_ctg_gfa_seq_fa_len_circular__917470_916046. KEGG R02988; MetaNetX MNXR107871.
- H+ + NADPH + Maleylacetate -> NADP + 3-Oxoadipate in the cytosol. 3-oxoadipate:NADP+ oxidoreductase (EC 1.3.1.32), encoded by Cecum_out_p_ctg_gfa_seq_fa_len_circular__917470_916046. KEGG R02989; MetaNetX MNXR107872.
- H+ + NADH + 5-Methylmaleylacetate -> NAD + 2-Methyl-3-oxoadipate in the cytosol. maleylacetate reductase (EC 1.3.1.32), encoded by Cecum_out_p_ctg_gfa_seq_fa_len_circular__917470_916046.

Subsystem: 1,4-dichlorobenzene degradation